# Carbon metabolism - Alnus glutinosa (common alder)
KEGG pathway aglu01200
Organism: Alnus glutinosa (common alder) (Eukaryotes > Plants > Eudicots > Birch family)
The steps and any description are KEGG's general ones. This genome's genes are matched to them by orthology.
Class: Pathway map

Carbon metabolism is the most basic aspect of life. This map presents an overall view of central carbon metabolism, where the number of carbons is shown for each compound denoted by a circle, excluding a cofactor (CoA, CoM, THF, or THMPT) that is replaced by an asterisk. The map contains carbon utilization pathways of glycolysis (map00010), pentose phosphate pathway (map00030), and citrate cycle (map00020), and six known carbon fixation pathways (map00710 and map00720) as well as some pathways of methane metabolism (map00680). The six carbon fixation pathways are: (1) reductive pentose phosphate cycle (Calvin cycle) in plants and cyanobacteria that perform oxygenic photosynthesis, (2) reductive citrate cycle in photosynthetic green sulfur bacteria and some chemolithoautotrophs, (3) 3-hydroxypropionate bi-cycle in photosynthetic green nonsulfur bacteria, two variants of 4-hydroxybutyrate pathways in Crenarchaeota called (4) hydroxypropionate-hydroxybutyrate cycle and (5) dicarboxylate-hydroxybutyrate cycle, and (6) reductive acetyl-CoA pathway in methanogenic bacteria.

Pentose phosphate pathway (Pentose phosphate cycle) (module M00004, complete in this genome)
Step 1: beta-D-Glucose 6-phosphate => D-Glucono-1,5-lactone 6-phosphate. beta-D-Glucose 6-phosphate + NADP+ <=> D-Glucono-1,5-lactone 6-phosphate + NADPH + H+ (R02736, EC 1.1.1.363, 1.1.1.49). Catalysed by glucose-6-phosphate 1-dehydrogenase: 133852190, 133859972, 133860641, 133861413, 133864278. Alternatively: beta-D-Glucose 6-phosphate + NAD+ <=> D-Glucono-1,5-lactone 6-phosphate + NADH + H+ (R10907, EC 1.1.1.363). Catalysed by glucose-6-phosphate 1-dehydrogenase: 133852190, 133859972, 133860641, 133861413, 133864278.
Step 2: D-Glucono-1,5-lactone 6-phosphate => 6-Phospho-D-gluconate. D-Glucono-1,5-lactone 6-phosphate + H2O <=> 6-Phospho-D-gluconate (R02035, EC 3.1.1.31). Catalysed by 6-phosphogluconolactonase: 133856809, 133856826, 133856837, 133869719.
Step 3: 6-Phospho-D-gluconate => D-Ribulose 5-phosphate. 6-Phospho-D-gluconate + NADP+ <=> D-Ribulose 5-phosphate + CO2 + NADPH + H+ (R01528, EC 1.1.1.44). Catalysed by 6-phosphogluconate dehydrogenase: 133854164, 133859505. Alternatively: 6-Phospho-D-gluconate + NAD+ <=> D-Ribulose 5-phosphate + CO2 + NADH + H+ (R10221, EC 1.1.1.343). Catalysed by 6-phosphogluconate dehydrogenase: 133854164, 133859505.
Step 4: D-Ribulose 5-phosphate <=> D-Xylulose 5-phosphate (R01529, EC 5.1.3.1). Catalysed by ribulose-phosphate 3-epimerase: 133875535.
Step 5: From the product of step 3: D-Ribulose 5-phosphate <=> D-Ribose 5-phosphate. D-Ribose 5-phosphate <=> D-Ribulose 5-phosphate (R01056, EC 5.3.1.6). Catalysed by ribose 5-phosphate isomerase A: 133860324, 133864048, 133876466.
Step 6: D-Ribose 5-phosphate + D-Xylulose 5-phosphate <=> Sedoheptulose 7-phosphate + D-Glyceraldehyde 3-phosphate. Sedoheptulose 7-phosphate + D-Glyceraldehyde 3-phosphate <=> D-Ribose 5-phosphate + D-Xylulose 5-phosphate (R01641, EC 2.2.1.1). Catalysed by transketolase: 133862336.
Step 7: Sedoheptulose 7-phosphate + D-Glyceraldehyde 3-phosphate <=> D-Erythrose 4-phosphate + D-Fructose 6-phosphate (R08575, EC 2.2.1.2). Catalysed by transaldolase: 133854951, 133863684.
Step 8: D-Erythrose 4-phosphate + D-Xylulose 5-phosphate <=> D-Fructose 6-phosphate + D-Glyceraldehyde 3-phosphate. D-Fructose 6-phosphate + D-Glyceraldehyde 3-phosphate <=> D-Erythrose 4-phosphate + D-Xylulose 5-phosphate (R01067, EC 2.2.1.1). Catalysed by transketolase: 133862336.
Step 9: D-Fructose 6-phosphate <=> alpha-D-Glucose 6-phosphate. alpha-D-Glucose 6-phosphate <=> D-Fructose 6-phosphate (R13199, EC 5.3.1.9). Catalysed by glucose-6-phosphate isomerase: 133865833, 133870788.
Step 10: alpha-D-Glucose 6-phosphate <=> beta-D-Glucose 6-phosphate (R02739, EC 5.3.1.9). Catalysed by glucose-6-phosphate isomerase: 133865833, 133870788.

Glycolysis (Embden-Meyerhof pathway), glucose => pyruvate (module M00001, complete in this genome)
Step 1: alpha-D-Glucose => alpha-D-Glucose 6-phosphate. ATP + alpha-D-Glucose <=> ADP + alpha-D-Glucose 6-phosphate (R01786, EC 2.7.1.1). Catalysed by hexokinase: 133857213, 133864105, 133871740, 133877789.
Step 2: alpha-D-Glucose 6-phosphate <=> D-Fructose 6-phosphate. Reaction R13199 (133865833, 133870788), as in step 9 of module M00004.
Step 3: D-Fructose 6-phosphate => D-Fructose 1,6-bisphosphate. ATP + D-Fructose 6-phosphate <=> ADP + D-Fructose 1,6-bisphosphate (R00756, EC 2.7.1.11). Catalysed by 6-phosphofructokinase 1: 133857638, 133857639, 133863640, 133863658, 133868440, 133868617, 133870682, 133870787.
Step 4: D-Fructose 1,6-bisphosphate <=> Glycerone phosphate + D-Glyceraldehyde 3-phosphate (R01068, EC 4.1.2.13). Catalysed by fructose-bisphosphate aldolase, class I: 133852479, 133872467, 133874849, 133882868.
Step 5: Glycerone phosphate <=> D-Glyceraldehyde 3-phosphate. D-Glyceraldehyde 3-phosphate <=> Glycerone phosphate (R01015, EC 5.3.1.1). Catalysed by triosephosphate isomerase (TIM): 133864237, 133878504, 133881948, 133882253.
Step 6: D-Glyceraldehyde 3-phosphate <=> 3-Phospho-D-glyceroyl phosphate. D-Glyceraldehyde 3-phosphate + Orthophosphate + NAD+ <=> 3-Phospho-D-glyceroyl phosphate + NADH + H+ (R01061, EC 1.2.1.12). Catalysed by glyceraldehyde 3-phosphate dehydrogenase (phosphorylating): 133859975, 133865269, 133874840, 133875421, 133875422. Alternatively: D-Glyceraldehyde 3-phosphate + Orthophosphate + NADP+ <=> 3-Phospho-D-glyceroyl phosphate + NADPH + H+ (R01063, EC 1.2.1.13). Catalysed by glyceraldehyde-3-phosphate dehydrogenase (NADP+) (phosphorylating): 133860630, 133863443, 133871912.
Step 7: 3-Phospho-D-glyceroyl phosphate <=> 3-Phospho-D-glycerate. ATP + 3-Phospho-D-glycerate <=> ADP + 3-Phospho-D-glyceroyl phosphate (R01512, EC 2.7.2.3). Catalysed by phosphoglycerate kinase: 133872929, 133874855, 133874935.
Step 8: 3-Phospho-D-glycerate <=> 2-Phospho-D-glycerate. 2-Phospho-D-glycerate <=> 3-Phospho-D-glycerate (R01518, EC 5.4.2.11, 5.4.2.12). Catalysed by 2,3-bisphosphoglycerate-dependent phosphoglycerate mutase: 133853708; 2,3-bisphosphoglycerate-independent phosphoglycerate mutase: 133872748; 2,3-bisphosphoglycerate-dependent phosphoglycerate mutase: 133864569.
Step 9: 2-Phospho-D-glycerate <=> Phosphoenolpyruvate. 2-Phospho-D-glycerate <=> Phosphoenolpyruvate + H2O (R00658, EC 4.2.1.11). Catalysed by enolase 1/2/3: 133861869, 133866442, 133872843, 133878559.
Step 10: Phosphoenolpyruvate => Pyruvate. ATP + Pyruvate <=> ADP + Phosphoenolpyruvate (R00200, EC 2.7.1.40). Catalysed by pyruvate kinase: 133854419, 133858166, 133861388, 133865468, 133872792, 133873790, 133874888, 133877893, 133880006, 133882636.

C4-dicarboxylic acid cycle, NAD - malic enzyme type (module M00171, complete in this genome)
Step 1: Phosphoenolpyruvate => Oxaloacetate. Orthophosphate + Oxaloacetate <=> H2O + Phosphoenolpyruvate + CO2 (R00345, EC 4.1.1.31). Catalysed by phosphoenolpyruvate carboxylase: 133861176, 133870466, 133876523.
Step 2: Oxaloacetate <=> L-Aspartate. L-Aspartate + 2-Oxoglutarate <=> Oxaloacetate + L-Glutamate (R00355, EC 2.6.1.1). Catalysed by aspartate aminotransferase, cytoplasmic: 133870818; aspartate aminotransferase, mitochondrial: 133861295, 133874113, 133874307.
Step 3: L-Aspartate <=> Oxaloacetate. Reaction R00355 (133870818, 133861295, 133874113, 133874307), as in step 2 of module M00171.
Step 4: Oxaloacetate <=> (S)-Malate. (S)-Malate + NAD+ <=> Oxaloacetate + NADH + H+ (R00342, EC 1.1.1.37). Catalysed by malate dehydrogenase: 133873837, 133879750, 133880645; malate dehydrogenase: 133851576, 133875216, 133875285.
Step 5: (S)-Malate <=> Pyruvate. (S)-Malate + NAD+ <=> Pyruvate + CO2 + NADH + H+ (R00214, EC 1.1.1.39). Catalysed by malate dehydrogenase (decarboxylating): 133863621, 133880048.
Step 6: Pyruvate <=> L-Alanine. L-Alanine + 2-Oxoglutarate <=> Pyruvate + L-Glutamate (R00258, EC 2.6.1.2). Catalysed by alanine transaminase: 133863830; glutamate--glyoxylate aminotransferase: 133866149.
Step 7: L-Alanine <=> Pyruvate. Reaction R00258 (133863830, 133866149), as in step 6 of module M00171.
Step 8: Pyruvate => Phosphoenolpyruvate. ATP + Pyruvate + Orthophosphate <=> AMP + Phosphoenolpyruvate + Diphosphate (R00206, EC 2.7.9.1). Catalysed by pyruvate, orthophosphate dikinase: 133881637.

Citrate cycle, first carbon oxidation, oxaloacetate => 2-oxoglutarate (module M00010, complete in this genome)
Step 1: Oxaloacetate + Acetyl-CoA <=> Citrate. Citrate + CoA <=> Acetyl-CoA + H2O + Oxaloacetate (R00351, EC 2.3.3.1). Catalysed by citrate synthase: 133861355, 133879663.
Step 2: Citrate => Isocitrate. Citrate <=> cis-Aconitate + H2O (R01325, EC 4.2.1.3). Catalysed by aconitate hydratase: 133851903, 133860689, 133875277, 133876395. Then: Isocitrate <=> cis-Aconitate + H2O (R01900, EC 4.2.1.3). Catalysed by aconitate hydratase: 133851903, 133860689, 133875277, 133876395. Alternatively: Citrate <=> Isocitrate (R01324, EC 4.2.1.3). Catalysed by aconitate hydratase: 133851903, 133860689, 133875277, 133876395.
Step 3: Isocitrate => 2-Oxoglutarate. Isocitrate + NADP+ <=> Oxalosuccinate + NADPH + H+ (R01899, EC 1.1.1.42). Catalysed by isocitrate dehydrogenase: 133859464, 133859869, 133866898. Then: Oxalosuccinate <=> 2-Oxoglutarate + CO2 (R00268, EC 1.1.1.42). Catalysed by isocitrate dehydrogenase: 133859464, 133859869, 133866898. Alternatively: Isocitrate + NADP+ <=> 2-Oxoglutarate + CO2 + NADPH + H+ (R00267, EC 1.1.1.42). Catalysed by isocitrate dehydrogenase: 133859464, 133859869, 133866898. Alternatively: Isocitrate + NAD+ <=> 2-Oxoglutarate + CO2 + NADH + H+ (R00709, EC 1.1.1.41). Catalysed by isocitrate dehydrogenase (NAD+): 133851059, 133872524, 133882089.

Glyoxylate cycle (module M00012, complete in this genome)
Step 1: Acetyl-CoA + Oxaloacetate <=> Citrate. Reaction R00351 (133861355, 133879663), as in step 1 of module M00010.
Step 2: Citrate => cis-Aconitate. Reaction R01325 (133851903, 133860689, 133875277, 133876395), as in step 2 of module M00010.
Step 3: cis-Aconitate => Isocitrate. Reaction R01900 (133851903, 133860689, 133875277, 133876395), as in step 2 of module M00010.
Step 4: Isocitrate => Glyoxylate. Isocitrate <=> Succinate + Glyoxylate (R00479, EC 4.1.3.1). Catalysed by isocitrate/methylisocitrate lyase: 133859581.
Step 5: Acetyl-CoA + Glyoxylate <=> (S)-Malate. (S)-Malate + CoA <=> Acetyl-CoA + H2O + Glyoxylate (R00472, EC 2.3.3.9). Catalysed by malate synthase: 133874507.
Step 6: (S)-Malate <=> Oxaloacetate. Reaction R00342 (133873837, 133879750, 133880645, 133851576, 133875216, 133875285), as in step 4 of module M00171.

C4-dicarboxylic acid cycle, NADP - malic enzyme type (module M00172, complete in this genome)
Step 1: Phosphoenolpyruvate => Oxaloacetate. Reaction R00345 (133861176, 133870466, 133876523), as in step 1 of module M00171.
Step 2: Oxaloacetate <=> (S)-Malate. (S)-Malate + NADP+ <=> Oxaloacetate + NADPH + H+ (R00343, EC 1.1.1.82). Catalysed by malate dehydrogenase (NADP+): 133863479.
Step 3: (S)-Malate <=> Pyruvate + CO2. (S)-Malate + NADP+ <=> Pyruvate + CO2 + NADPH + H+ (R00216, EC 1.1.1.40). Catalysed by malate dehydrogenase (oxaloacetate-decarboxylating)(NADP+): 133856626, 133863002, 133871046.
Step 4: Pyruvate => Phosphoenolpyruvate. Reaction R00206 (133881637), as in step 8 of module M00171.

Glycine cleavage system (module M00621, complete in this genome)
Step 1: Glycine + Lipoylprotein <=> [Protein]-S8-aminomethyldihydrolipoyllysine + CO2 (R03425, EC 1.4.4.2). Catalysed by glycine cleavage system P protein (glycine dehydrogenase): 133867269.
Step 2: [Protein]-S8-aminomethyldihydrolipoyllysine + Tetrahydrofolate <=> Dihydrolipoylprotein + 5,10-Methylenetetrahydrofolate + Ammonia (R04125, EC 2.1.2.10). Catalysed by glycine cleavage system T protein (aminomethyltransferase): 133867680.
Step 3: Dihydrolipoylprotein => Lipoylprotein. Dihydrolipoylprotein + NAD+ <=> Lipoylprotein + NADH + H+ (R03815, EC 1.8.1.4). Catalysed by dihydrolipoyl dehydrogenase: 133879952, 133883080.
Step 4: From the substrate of step 2: Glycine + Tetrahydrofolate => Ammonia + 5,10-Methylenetetrahydrofolate. Glycine + Tetrahydrofolate + NAD+ <=> 5,10-Methylenetetrahydrofolate + Ammonia + CO2 + NADH + H+ (R01221, EC 1.4.1.27). Catalysed by glycine cleavage system P protein (glycine dehydrogenase): 133867269; dihydrolipoyl dehydrogenase: 133879952, 133883080; glycine cleavage system T protein (aminomethyltransferase): 133867680; glycine cleavage system H protein: 133854624, 133857795, 133867624.

Serine biosynthesis, glycerate-3P => serine (module M00020, complete in this genome)
Step 1: 3-Phospho-D-glycerate => 3-Phosphonooxypyruvate. 3-Phospho-D-glycerate + NAD+ <=> 3-Phosphonooxypyruvate + NADH + H+ (R01513, EC 1.1.1.95). Catalysed by D-3-phosphoglycerate dehydrogenase / 2-oxoglutarate reductase: 133864412, 133866930, 133880961.
Step 2: 3-Phosphonooxypyruvate => O-Phospho-L-serine. O-Phospho-L-serine + 2-Oxoglutarate <=> 3-Phosphonooxypyruvate + L-Glutamate (R04173, EC 2.6.1.52). Catalysed by phosphoserine aminotransferase: 133851430.
Step 3: O-Phospho-L-serine => L-Serine. O-Phospho-L-serine + H2O <=> L-Serine + Orthophosphate (R00582, EC 3.1.3.3). Catalysed by phosphoserine phosphatase: 133874594.

Cysteine biosynthesis, serine => cysteine (module M00021, complete in this genome)
Step 1: L-Serine => O-Acetyl-L-serine. L-Serine + Acetyl-CoA <=> O-Acetyl-L-serine + CoA (R00586, EC 2.3.1.30). Catalysed by serine O-acetyltransferase: 133852181, 133857632, 133868584, 133875618, 133875692, 133876382.
Step 2: O-Acetyl-L-serine + Hydrogen sulfide => L-Cysteine. O-Acetyl-L-serine + Hydrogen sulfide <=> L-Cysteine + Acetate (R00897, EC 2.5.1.47). Catalysed by cysteine synthase: 133851282, 133851411, 133851412, 133851518, 133851597, 133851683, 133874560, 133882570, 133882808; L-3-cyanoalanine synthase/ cysteine synthase: 133863546.

Reductive pentose phosphate cycle (Calvin cycle) (module M00165, partly present)
Step 1: CO2 + D-Ribulose 1,5-bisphosphate => 3-Phospho-D-glycerate. D-Ribulose 1,5-bisphosphate + CO2 + H2O <=> 2 3-Phospho-D-glycerate (R00024, EC 4.1.1.39). Catalysed by ribulose-bisphosphate carboxylase small chain: 133859255, 133867266, 133871849.
Step 2: 3-Phospho-D-glycerate <=> 3-Phospho-D-glyceroyl phosphate. Reaction R01512 (133872929, 133874855, 133874935), as in step 7 of module M00001.
Step 3: 3-Phospho-D-glyceroyl phosphate <=> D-Glyceraldehyde 3-phosphate. Reaction R01061 (133859975, 133865269, 133874840, 133875421, 133875422), as in step 6 of module M00001. Alternatively: Reaction R01063 (133860630, 133863443, 133871912), as in step 6 of module M00001.
Step 4: D-Glyceraldehyde 3-phosphate <=> Glycerone phosphate. Reaction R01015 (133864237, 133878504, 133881948, 133882253), as in step 5 of module M00001.
Step 5: D-Glyceraldehyde 3-phosphate + Glycerone phosphate <=> D-Fructose 1,6-bisphosphate. Reaction R01068 (133852479, 133872467, 133874849, 133882868), as in step 4 of module M00001.
Step 6: D-Fructose 1,6-bisphosphate => D-Fructose 6-phosphate. D-Fructose 1,6-bisphosphate + H2O <=> D-Fructose 6-phosphate + Orthophosphate (R00762, EC 3.1.3.11). Catalysed by fructose-1,6-bisphosphatase I: 133866851, 133871321, 133872321, 133873390, 133874067, 133881973.
Step 7: D-Fructose 6-phosphate + D-Glyceraldehyde 3-phosphate <=> D-Erythrose 4-phosphate + D-Xylulose 5-phosphate. Reaction R01067 (133862336), as in step 8 of module M00004.
Step 8: D-Erythrose 4-phosphate + Glycerone phosphate => Sedoheptulose 1,7-bisphosphate. Sedoheptulose 1,7-bisphosphate <=> Glycerone phosphate + D-Erythrose 4-phosphate (R01829, EC 4.1.2.13). Catalysed by fructose-bisphosphate aldolase, class I: 133852479, 133872467, 133874849, 133882868.
Step 9: From the product of step 7: D-Erythrose 4-phosphate + D-Fructose 6-phosphate <=> Sedoheptulose 7-phosphate + D-Glyceraldehyde 3-phosphate. Reaction R08575 (133854951, 133863684), as in step 7 of module M00004.
Step 10: From the product of step 8: Sedoheptulose 1,7-bisphosphate => Sedoheptulose 7-phosphate. Sedoheptulose 1,7-bisphosphate + H2O <=> Sedoheptulose 7-phosphate + Orthophosphate (R01845, EC 3.1.3.37). Catalysed by sedoheptulose-bisphosphatase: 133862753.
Step 11: Sedoheptulose 7-phosphate + D-Glyceraldehyde 3-phosphate <=> D-Ribose 5-phosphate + D-Xylulose 5-phosphate. Reaction R01641 (133862336), as in step 6 of module M00004.
Step 12: D-Ribose 5-phosphate <=> D-Ribulose 5-phosphate. Reaction R01056 (133860324, 133864048, 133876466), as in step 5 of module M00004.
Step 13: From the product of step 11: D-Xylulose 5-phosphate <=> D-Ribulose 5-phosphate. Reaction R01529 (133875535), as in step 4 of module M00004.
Step 14: D-Ribulose 5-phosphate => D-Ribulose 1,5-bisphosphate. ATP + D-Ribulose 5-phosphate <=> ADP + D-Ribulose 1,5-bisphosphate (R01523, EC 2.7.1.19). Catalysed by phosphoribulokinase: 133854297.

Photorespiration (module M00532, partly present)
Step 1: D-Ribulose 1,5-bisphosphate => 2-Phosphoglycolate + 3-Phospho-D-glycerate. D-Ribulose 1,5-bisphosphate + Oxygen <=> 3-Phospho-D-glycerate + 2-Phosphoglycolate (R03140, EC 4.1.1.39). Catalysed by ribulose-bisphosphate carboxylase small chain: 133859255, 133867266, 133871849.
Step 2: 2-Phosphoglycolate => Glycolate. 2-Phosphoglycolate + H2O <=> Glycolate + Orthophosphate (R01334, EC 3.1.3.18). Catalysed by phosphoglycolate phosphatase: 133852399, 133868478.
Step 3: Glycolate + Oxygen <=> Glyoxylate + Hydrogen peroxide (R00475, EC 1.1.3.15). Catalysed by (S)-2-hydroxy-acid oxidase: 133863102, 133863777, 133864088, 133868270, 133868717, 133875001.
Step 4: Hydrogen peroxide => Oxygen. 2 Hydrogen peroxide <=> Oxygen + 2 H2O (R00009, EC 1.11.1.6). Catalysed by catalase: 133870063, 133870258.
Step 5: From the product of step 3: Glyoxylate + L-Glutamate => 2-Oxoglutarate + Glycine. Glycine + 2-Oxoglutarate <=> Glyoxylate + L-Glutamate (R00372, EC 2.6.1.4, 2.6.1.44). Catalysed by alanine-glyoxylate transaminase / (R)-3-amino-2-methylpropionate-pyruvate transaminase: 133856871, 133874011, 133878048; alanine-glyoxylate transaminase / serine-glyoxylate transaminase / serine-pyruvate transaminase: 133877084; glutamate--glyoxylate aminotransferase: 133866149.
- Alternative to step 5: Glyoxylate => Glycine. L-Alanine + Glyoxylate <=> Pyruvate + Glycine (R00369, EC 2.6.1.44). Catalysed by alanine-glyoxylate transaminase / (R)-3-amino-2-methylpropionate-pyruvate transaminase: 133856871, 133874011, 133878048; alanine-glyoxylate transaminase / serine-glyoxylate transaminase / serine-pyruvate transaminase: 133877084; glutamate--glyoxylate aminotransferase: 133866149.
Step 6: Glycine => L-Serine. 5,10-Methylenetetrahydrofolate + Glycine + H2O <=> Tetrahydrofolate + L-Serine (R00945, EC 2.1.2.1). Catalysed by glycine hydroxymethyltransferase: 133851102, 133854042, 133866604, 133870946, 133871771, 133881536.
Step 7: L-Serine + Glyoxylate <=> Hydroxypyruvate + Glycine (R00588, EC 2.6.1.45). Catalysed by alanine-glyoxylate transaminase / serine-glyoxylate transaminase / serine-pyruvate transaminase: 133877084.
Step 8: Hydroxypyruvate => D-Glycerate. D-Glycerate + NAD+ <=> Hydroxypyruvate + NADH + H+ (R01388, EC 1.1.1.29, 1.1.1.81). Catalysed by glycerate dehydrogenase: 133882804; glyoxylate/hydroxypyruvate reductase: 133854874, 133863234, 133864110, 133864323, 133864407. Alternatively: D-Glycerate + NADP+ <=> Hydroxypyruvate + NADPH + H+ (R01392, EC 1.1.1.79, 1.1.1.81). Catalysed by glyoxylate/hydroxypyruvate reductase: 133854874, 133863234, 133864110, 133864323, 133864407; glyoxylate/succinic semialdehyde reductase: 133852026, 133863615.
Step 9: D-Glycerate => 3-Phospho-D-glycerate. ATP + D-Glycerate <=> ADP + 3-Phospho-D-glycerate (R01514, EC 2.7.1.31). Catalysed by D-glycerate 3-kinase: 133864812.
Step 10: From the product of step 7: Glycine => Ammonia. Reaction R01221 (133867269, 133879952, 133883080, 133867680, 133854624, 133857795, 133867624), as in step 4 of module M00621.

Citrate cycle (TCA cycle, Krebs cycle) (module M00009, partly present)
Step 1: Acetyl-CoA + Oxaloacetate <=> Citrate. Reaction R00351 (133861355, 133879663), as in step 1 of module M00010.
Step 2: Citrate => Isocitrate. Reaction R01325 (133851903, 133860689, 133875277, 133876395), as in step 2 of module M00010. Then: Reaction R01900 (133851903, 133860689, 133875277, 133876395), as in step 2 of module M00010. Alternatively: Reaction R01324 (133851903, 133860689, 133875277, 133876395), as in step 2 of module M00010.
Step 3: Isocitrate => 2-Oxoglutarate. Reaction R01899 (133859464, 133859869, 133866898), as in step 3 of module M00010. Then: Reaction R00268 (133859464, 133859869, 133866898), as in step 3 of module M00010. Alternatively: Reaction R00267 (133859464, 133859869, 133866898), as in step 3 of module M00010. Alternatively: Reaction R00709 (133851059, 133872524, 133882089), as in step 3 of module M00010.
Step 4: 2-Oxoglutarate + Enzyme N6-(lipoyl)lysine => [Dihydrolipoyllysine-residue succinyltransferase] S-succinyldihydrolipoyllysine. 2-Oxoglutarate + Thiamin diphosphate <=> 3-Carboxy-1-hydroxypropyl-ThPP + CO2 (R00621, EC 1.2.4.2). Catalysed by 2-oxoglutarate dehydrogenase E1 component: 133862781. Then: 3-Carboxy-1-hydroxypropyl-ThPP + Enzyme N6-(lipoyl)lysine <=> [Dihydrolipoyllysine-residue succinyltransferase] S-succinyldihydrolipoyllysine + Thiamin diphosphate (R03316, EC 1.2.4.2). Catalysed by 2-oxoglutarate dehydrogenase E1 component: 133862781. Alternatively: 2-Oxoglutarate + Enzyme N6-(lipoyl)lysine <=> [Dihydrolipoyllysine-residue succinyltransferase] S-succinyldihydrolipoyllysine + CO2 (R01700, EC 1.2.4.2). Catalysed by 2-oxoglutarate dehydrogenase E1 component: 133862781.
Step 5: [Dihydrolipoyllysine-residue succinyltransferase] S-succinyldihydrolipoyllysine => Succinyl-CoA + Enzyme N6-(dihydrolipoyl)lysine. Succinyl-CoA + Enzyme N6-(dihydrolipoyl)lysine <=> CoA + [Dihydrolipoyllysine-residue succinyltransferase] S-succinyldihydrolipoyllysine (R02570, EC 2.3.1.61). Catalysed by 2-oxoglutarate dehydrogenase E2 component (dihydrolipoamide succinyltransferase): 133861047, 133869443, 133875940.
Step 6: Enzyme N6-(dihydrolipoyl)lysine => Enzyme N6-(lipoyl)lysine. Enzyme N6-(dihydrolipoyl)lysine + NAD+ <=> Enzyme N6-(lipoyl)lysine + NADH + H+ (R07618, EC 1.8.1.4). Catalysed by dihydrolipoyl dehydrogenase: 133879952, 133883080.
Step 7: Succinyl-CoA <=> Succinate. GTP + Succinate + CoA <=> GDP + Orthophosphate + Succinyl-CoA (R00432, EC 6.2.1.4). Catalysed by succinyl-CoA synthetase alpha subunit: 133866732; succinyl-CoA synthetase beta subunit: 133857684. Alternatively: ITP + Succinate + CoA <=> IDP + Orthophosphate + Succinyl-CoA (R00727, EC 6.2.1.4). Catalysed by succinyl-CoA synthetase alpha subunit: 133866732; succinyl-CoA synthetase beta subunit: 133857684.
Step 8: Succinate <=> Fumarate. Quinone + Succinate <=> Hydroquinone + Fumarate (R02164, EC 1.3.5.1). Catalysed by succinate dehydrogenase (ubiquinone) flavoprotein subunit: 133863619; succinate dehydrogenase (ubiquinone) iron-sulfur subunit: 133856797, 133859952.
Step 9: Fumarate <=> (S)-Malate. (S)-Malate <=> Fumarate + H2O (R01082, EC 4.2.1.2). Catalysed by fumarate hydratase, class II: 133851636.
Step 10: (S)-Malate <=> Oxaloacetate. Reaction R00342 (133873837, 133879750, 133880645, 133851576, 133875216, 133875285), as in step 4 of module M00171.

Malonate semialdehyde pathway, propanoyl-CoA => acetyl-CoA (module M00013, partly present)
Step 1: Propanoyl-CoA => Propenoyl-CoA. Propanoyl-CoA + Oxygen <=> Propenoyl-CoA + Hydrogen peroxide (R12356, EC 1.3.3.6). Catalysed by acyl-CoA oxidase: 133854879, 133856526, 133861212, 133874030.
Step 2: Propenoyl-CoA => 3-Hydroxypropionyl-CoA. Reaction R03045. No gene is listed for this step.
Step 3: 3-Hydroxypropionyl-CoA => 3-Hydroxypropanoate. 3-Hydroxypropanoate + CoA <=> 3-Hydroxypropionyl-CoA + H2O (R03158, EC 3.1.2.4). Catalysed by 3-hydroxyisobutyryl-CoA hydrolase: 133857154, 133861883, 133871805, 133879224, 133880169, 133880297, 133880683.
Step 4: 3-Hydroxypropanoate => 3-Oxopropanoate. 3-Hydroxypropanoate + NAD+ <=> 3-Oxopropanoate + NADH + H+ (R01608, EC 1.1.1.59). Catalysed by 3-hydroxyisobutyrate/3-hydroxypropionate dehydrogenase: 133869806.
Step 5: 3-Oxopropanoate => Acetyl-CoA. 3-Oxopropanoate + CoA + NAD+ <=> Acetyl-CoA + CO2 + NADH + H+ (R00705, EC 1.2.1.18, 1.2.1.27). Catalysed by malonate-semialdehyde dehydrogenase (acetylating) / methylmalonate-semialdehyde dehydrogenase: 133851332, 133881644, 133881854. Alternatively: 3-Oxopropanoate + CoA + NADP+ <=> Acetyl-CoA + CO2 + NADPH + H+ (R00706, EC 1.2.1.18). Catalysed by malonate-semialdehyde dehydrogenase (acetylating) / methylmalonate-semialdehyde dehydrogenase: 133851332, 133881644, 133881854.

Further reactions
- Acetyl-CoA => Malonyl-CoA. ATP + Acetyl-CoA + HCO3- <=> ADP + Orthophosphate + Malonyl-CoA (R00742, EC 6.4.1.2). Catalysed by acetyl-CoA carboxylase, biotin carboxylase subunit: 133866725; acetyl-CoA carboxylase carboxyl transferase subunit alpha: 133862457, 133872759; acetyl-CoA carboxylase biotin carboxyl carrier protein: 133852188, 133860850.
- Succinate semialdehyde <=> 4-Hydroxybutanoic acid. 4-Hydroxybutanoic acid + NADP+ <=> Succinate semialdehyde + H+ + NADPH (R09281, EC 1.1.1.-). Catalysed by glyoxylate/succinic semialdehyde reductase: 133852026, 133863615.
- Acetoacetyl-CoA <=> Acetyl-CoA. 2 Acetyl-CoA <=> CoA + Acetoacetyl-CoA (R00238, EC 2.3.1.9). Catalysed by acetyl-CoA C-acetyltransferase: 133861554, 133868077.
- Acetate => Acetyl-CoA. ATP + Acetate + CoA <=> AMP + Diphosphate + Acetyl-CoA (R00235, EC 6.2.1.1). Catalysed by acetyl-CoA synthetase: 133860131; acetate/butyrate---CoA ligase: 133881215.
- Formate + Tetrahydrofolate => 10-Formyltetrahydrofolate. Tetrahydrofolate + Formate + ATP <=> ADP + Orthophosphate + 10-Formyltetrahydrofolate (R00943, EC 6.3.4.3). Catalysed by formate--tetrahydrofolate ligase: 133877438.
- 10-Formyltetrahydrofolate => 5,10-Methenyltetrahydrofolate. 5,10-Methenyltetrahydrofolate + H2O <=> 10-Formyltetrahydrofolate + H+ (R01655, EC 3.5.4.9). Catalysed by methylenetetrahydrofolate dehydrogenase (NADP+) / methenyltetrahydrofolate cyclohydrolase: 133852465, 133863496, 133873822.
- 5,10-Methenyltetrahydrofolate => 5,10-Methylenetetrahydrofolate. 5,10-Methylenetetrahydrofolate + NADP+ <=> 5,10-Methenyltetrahydrofolate + NADPH (R01220, EC 1.5.1.5). Catalysed by methylenetetrahydrofolate dehydrogenase (NADP+) / methenyltetrahydrofolate cyclohydrolase: 133852465, 133863496, 133873822.
- 5,10-Methylenetetrahydrofolate => 5-Methyltetrahydrofolate. 5-Methyltetrahydrofolate + NAD+ <=> 5,10-Methylenetetrahydrofolate + NADH + H+ (R07168, EC 1.5.1.54). Catalysed by methylenetetrahydrofolate reductase (NADH): 133876136.
- Oxaloacetate => Phosphoenolpyruvate. ATP + Oxaloacetate <=> ADP + Phosphoenolpyruvate + CO2 (R00341, EC 4.1.1.49). Catalysed by phosphoenolpyruvate carboxykinase (ATP): 133851335, 133870554.
- D-Ribose 5-phosphate <=> 5-Phospho-alpha-D-ribose 1-diphosphate. ATP + D-Ribose 5-phosphate <=> AMP + 5-Phospho-alpha-D-ribose 1-diphosphate (R01049, EC 2.7.6.1). Catalysed by ribose-phosphate pyrophosphokinase: 133854982, 133880442.
- 2-Oxoglutarate <=> L-Glutamate. L-Glutamate + NADP+ + H2O <=> 2-Oxoglutarate + Ammonia + NADPH + H+ (R00248, EC 1.4.1.3). Catalysed by glutamate dehydrogenase (NAD(P)+): 133871026, 133873144.
- Pyruvate => Acetyl-CoA. Pyruvate + CoA + NAD+ <=> Acetyl-CoA + CO2 + NADH + H+ (R00209, EC 1.2.1.104). Catalysed by pyruvate dehydrogenase E1 component subunit alpha: 133863732, 133867364; pyruvate dehydrogenase E1 component subunit beta: 133864058, 133868608; dihydrolipoyl dehydrogenase: 133879952, 133883080; pyruvate dehydrogenase E2 component (dihydrolipoyllysine-residue acetyltransferase): 133864193, 133865691, 133865961, 133879306.
- Butanoyl-CoA => Crotonoyl-CoA. Butanoyl-CoA + FAD <=> FADH2 + Crotonoyl-CoA (R01175, EC 1.3.3.6). Catalysed by acyl-CoA oxidase: 133854879, 133856526, 133861212, 133874030.
- (S)-3-Hydroxybutanoyl-CoA <=> Acetoacetyl-CoA. (S)-3-Hydroxybutanoyl-CoA + NADP+ <=> Acetoacetyl-CoA + NADPH + H+ (R01976, EC 1.1.1.157). Catalysed by 3-hydroxybutyryl-CoA dehydrogenase: 133875668.
- D-Glyceraldehyde 3-phosphate => 3-Phospho-D-glycerate. D-Glyceraldehyde 3-phosphate + NADP+ + H2O <=> 3-Phospho-D-glycerate + NADPH + H+ (R01058, EC 1.2.1.9). Catalysed by glyceraldehyde-3-phosphate dehydrogenase (NADP+): 133867155, 133871238.
- 2-Oxoglutarate => Succinyl-CoA. 2-Oxoglutarate + CoA + NAD+ <=> Succinyl-CoA + CO2 + NADH + H+ (R08549, EC 1.2.1.105). Catalysed by 2-oxoglutarate dehydrogenase E1 component: 133862781; dihydrolipoyl dehydrogenase: 133879952, 133883080; 2-oxoglutarate dehydrogenase E2 component (dihydrolipoamide succinyltransferase): 133861047, 133869443, 133875940.
- alpha-D-Glucose 6-phosphate <=> beta-D-Fructose 6-phosphate (R02740, EC 5.3.1.9). Catalysed by glucose-6-phosphate isomerase: 133865833, 133870788.
- L-Serine => Ammonia + Pyruvate. L-Serine <=> Pyruvate + Ammonia (R00220, EC 4.3.1.19). Catalysed by threonine dehydratase: 133872876, 133878145.
- Formate => CO2. Formate + NAD+ <=> H+ + CO2 + NADH (R00519, EC 1.17.1.9). Catalysed by formate dehydrogenase: 133859829.
- D-Gluconic acid => 6-Phospho-D-gluconate. ATP + D-Gluconic acid <=> ADP + 6-Phospho-D-gluconate (R01737, EC 2.7.1.12). Catalysed by gluconokinase: 133853418.
- Formaldehyde => Formate. S-Formylglutathione + H2O <=> Formate + Glutathione (R00527, EC 3.1.2.12). Catalysed by S-formylglutathione hydrolase: 133872216.
- Formaldehyde => Formate. S-(Hydroxymethyl)glutathione + NAD+ <=> S-Formylglutathione + NADH + H+ (R06983, EC 1.1.1.284). Catalysed by S-(hydroxymethyl)glutathione dehydrogenase / alcohol dehydrogenase: 133855432, 133857266, 133859476, 133870826, 133871690, 133871890, 133883098.
- Formamide => Formate + Ammonia. Formamide + H2O <=> Formate + Ammonia (R00524, EC 3.5.1.49). Catalysed by formamidase: 133862688.

Modules complete in this genome
- Serine biosynthesis, glycerate-3P => serine (M00020)
- Cysteine biosynthesis, serine => cysteine (M00021)
- Citrate cycle, first carbon oxidation, oxaloacetate => 2-oxoglutarate (M00010)
- Glyoxylate cycle (M00012)
- Glycolysis, core module involving three-carbon compounds (M00002)
- Pentose phosphate pathway (Pentose phosphate cycle) (M00004)
- PRPP biosynthesis, ribose-5P => PRPP (M00005)
- Pentose phosphate pathway, oxidative phase, glucose-6P => ribulose-5P (M00006)
- Glycolysis (Embden-Meyerhof pathway), glucose => pyruvate (M00001)
- Pentose phosphate pathway, non-oxidative phase, fructose-6P => ribose-5P (M00007)
- C4-dicarboxylic acid cycle, phosphoenolpyruvate carboxykinase type (M00170)
- C4-dicarboxylic acid cycle, NAD - malic enzyme type (M00171)
- C4-dicarboxylic acid cycle, NADP - malic enzyme type (M00172)
- Glycine cleavage system (M00621)
- CAM (Crassulacean acid metabolism), dark (M00168)
- Pyruvate oxidation, pyruvate => acetyl-CoA (M00307)
- CAM (Crassulacean acid metabolism), light (M00169)
